KBase model GCF_000063545.1: Pyruvate metabolism
Organism: Orientia tsutsugamushi str. Boryong
4 reactions and 2 genes.
The model file names no subsystems; reactions are grouped by the subsystem or pathway that their identifiers have in BiGG, VMH, KEGG or MetaCyc, so a group may be only a fragment of its pathway.

- NADP + L-Malate => NADPH + CO2 + Pyruvate in the cytosol. (S)-Malate:NADP+ oxidoreductase(oxaloacetate-decarboxylating) (EC 1.1.1.40), encoded by OTBS_RS06135.
- ATP + Phosphate + Pyruvate <=> PPi + AMP + Phosphoenolpyruvate + 2 H+ in the cytosol. ATP:pyruvate,phosphate phosphotransferase (EC 2.7.9.1), encoded by OTBS_RS03615.
- H2O + CO2 + Phosphoenolpyruvate => Phosphate + Oxaloacetate + H+ in the cytosol. phosphate:oxaloacetate carboxy-lyase (adding phosphate;phosphoenolpyruvate-forming) (EC 4.1.1.31), no gene assigned.
- CoA + Pyruvate => Acetyl-CoA + Formate in the cytosol. Acetyl-CoA:formate C-acetyltransferase (EC 2.3.1.54), no gene assigned.